Lysine biosynthesis in Lactobacillus johnsonii
Subsystem of Lactobacillus johnsonii strain BS15 (Tjmoutinho/Lactobacillus), a genome-scale metabolic model of Lactobacillus johnsonii. It holds 7 reactions and 4 genes.
The model file names no subsystems; reactions are grouped by the subsystem or pathway that their identifiers have in BiGG, VMH, KEGG or MetaCyc, so a group may be only a fragment of its pathway.

1. N6-Acetyl-LL-2,6-diaminoheptanedioate amidohydrolase (rxn01972_c), EC 3.5.1.47
   H2O + N-acetyl-LL-2,6-diaminopimelate ⇌ Acetate + LL-2,6-Diaminopimelate  (cytosol)
   Genes: 33959_._180_._peg_._418

2. LL-2,6-Diaminoheptanedioate 2-epimerase (rxn01974_c), EC 5.1.1.7
   LL-2,6-Diaminopimelate ⇌ meso-2,6-Diaminopimelate  (cytosol)
   Genes: 33959_._180_._peg_._422

3. meso-2,6-diaminoheptanedioate carboxy-lyase (L-lysine-forming) (rxn00313_c), EC 4.1.1.20
   H+ + meso-2,6-Diaminopimelate → CO2 + L-Lysine  (cytosol)
   Genes: 33959_._180_._peg_._420

4. UDP-N-acetylmuramoyl-L-alanyl-D-glutamate:(L)-meso-2,6-diaminoheptanedioate gamma-ligase (ADP-forming) (rxn02011_c), EC 6.3.2.13
   ATP + meso-2,6-Diaminopimelate + UDP-N-acetylmuramoyl-L-alanyl-D-glutamate → ADP + Phosphate + H+ + UDP-N-acetylmuramoyl-L-alanyl-D-gamma-glutamyl-meso-2-6-diaminopimelate  (cytosol)

5. UDP-N-acetylmuramoyl-L-alanyl-D-glutamyl-meso-2,6-diaminoheptanedioate:D-alanyl-D-alanine ligase(ADP-forming) (rxn03164_c), EC 6.3.2.10, 6.3.2.15
   ATP + Ala-Ala + UDP-N-acetylmuramoyl-L-alanyl-D-gamma-glutamyl-meso-2-6-diaminopimelate → ADP + Phosphate + H+ + UDP-N-acetylmuramoyl-L-alanyl-D-glutamyl-6-carboxy-L-lysyl-D-alanyl- D-alanine  (cytosol)

6. rxn03012 (rxn03012_c), EC 3.5.99.-
   L-2-Amino-6-oxopimelate → H2O + H+ + tetrahydrodipicolinate  (cytosol)

7. Acetyl-CoA:L-2,3,4,5-tetrahydrodipicolinate N2-acetyltransferase (rxn03030_c), EC 2.3.1.89
   H2O + Acetyl-CoA + tetrahydrodipicolinate ⇌ CoA + L-2-Acetamido-6-oxopimelate  (cytosol)
   Genes: 33959_._180_._peg_._419

Genes: 33959_._180_._peg_._419, 33959_._180_._peg_._422, 33959_._180_._peg_._418, 33959_._180_._peg_._420